Glucocorticoid biosynthesis in Homo sapiens
Subsystem of blankName (saracardoso/Metabolic_Models), a genome-scale metabolic model of Homo sapiens. It holds 11 reactions and 8 genes.

reaction | equation | compartment | EC | gene rule | PMID
MAR01979 | NAD+ + pregnenolone → H+ + NADH + pregn-5-ene-3,20-dione | cytosol | 1.1.1.145 | HSD3B1 or HSD3B2 | 2243100, 2770297, 1944309, 12832414 Closed in the default model.
MAR01980 | pregn-5-ene-3,20-dione → progesterone | cytosol | 5.3.3.1 | HSD3B1 or HSD3B2 | 2243100, 2770297, 1944309, 12832414 Closed in the default model.
MAR01981 | H+ + NADPH + O2 + progesterone → 17alpha-hydroxyprogesterone + H2O + NADP+ | cytosol | 1.14.99.9 | CYP17A1 | 10406467
MAR01985 | 17alpha-hydroxyprogesterone + NADPH + O2 → 4-androstene-3,17-dione + acetate + H2O + NADP+ | cytosol | 1.14.99.- | CYP17A1 or BCO2 | 7578007, 10049998, 10049998, 7578007 Closed in the default model.
MAR01988 | 17alpha-hydroxyprogesterone + H+ + NADPH + O2 → 11-deoxycortisol + H2O + NADP+ | cytosol | 1.14.99.10 | CYP21A2 | 3487786, 3038528
MAR01987 | 17alpha-hydroxyprogesterone + NADPH + O2 → 4-androstene-3,17-dione + acetate + H2O + NADP+ | endoplasmic reticulum | 1.14.99.- | CYP17A1 or BCO2 | 7578007, 10049998, 10049998, 7578007 Closed in the default model.
MAR01995 | 11-deoxycortisol + H+ + NADPH + O2 → cortisol + H2O + NADP+ | mitochondria | 1.14.15.4 | CYP11B1 or CYP11B2 | 2592361, 1741400, 9536209 Closed in the default model.
MAR02000 | cortisol + H+ + 2 NADPH + O2 → 11beta-hydroxyandrost-4-ene-3,17-dione + acetate + 2 H2O + 2 NADP+ | mitochondria | 1.14.15.4, 1.14.99.- | CYP17A1 or CYP11B1 or CYP11B2 or BCO2 | 10049998
MAR01996 | cortisol + NADP+ → cortisone + H+ + NADPH | cytosol | 1.1.1.146 | HSD11B1 | 1885595
MAR01999 | cortisol + H+ + 2 NADPH + O2 → 11beta-hydroxyandrost-4-ene-3,17-dione + acetate + 2 H2O + 2 NADP+ | cytosol | 1.14.15.4, 1.14.99.9 | CYP17A1 or CYP11B1 or CYP11B2 or BCO2 | 10049998
MAR02001 | cortisol + H+ + 2 NADPH + O2 → 11beta-hydroxyandrost-4-ene-3,17-dione + acetate + 2 H2O + 2 NADP+ | endoplasmic reticulum | 1.14.15.4, 1.14.99.- | CYP17A1 or CYP11B1 or CYP11B2 or BCO2 | 10049998 Closed in the default model.